One subsystem of Ralstonia solanacearum GMI1000 SEED model (ModelSEED/ProjectNotebooks), a genome-scale metabolic model of Ralstonia pseudosolanacearum GMI1000: 3 reactions and 3 genes.

- D-Galactonate -> H2O + 2-Dehydro-3-deoxy-D-galactonate in the cytosol. D-Galactonate hydro-lyase (EC 4.2.1.6), encoded by peg.2751.
- ATP + 2-Dehydro-3-deoxy-D-galactonate <-> ADP + 2-Dehydro-3-deoxy-D-galactonate 6-phosphate in the cytosol. ATP:2-dehydro-3-deoxy-galactonokinase (EC 2.7.1.58), encoded by peg.2759.
- 2-Dehydro-3-deoxy-D-galactonate 6-phosphate <-> Pyruvate + Glyceraldehyde3-phosphate in the cytosol. 2-Dehydro-3-deoxy-D-galactonate-6-phosphate (EC 4.1.2.21), encoded by peg.2752.

Subsystem: D-galactonate catabolism